# Bacterial secretion system - Streptococcus pneumoniae G54 (serotype 19F)
KEGG pathway spx03070
Organism: Streptococcus pneumoniae G54 (serotype 19F) (Prokaryotes > Bacteria > Bacilli > Streptococcus)
The steps and any description are KEGG's general ones. This genome's genes are matched to them by orthology.
Class: Environmental Information Processing > Membrane transport

[Genes]
secE (SPG_1924): preprotein translocase, SecE subunit [K03073]
secG (SPG_0897): preprotein translocase SecG subunit [K03075]
secY (SPG_0215): preprotein translocase, SecY subunit [K03076]
SPG_0296: preprotein translocase subunit [K03210]
yajC (SPG_1942): preprotein translocase, YajC subunit [K03210]
SPG_1877: SpoIIIJ family protein [K03217]
SPG_1955: SpoIIIJ family protein [K03217]
secA (SPG_1608): preprotein translocase, SecA subunit [K03070; EC 7.4.2.8]
ftsY (SPG_1134): signal recognition particle-docking protein FtsY [K03110]
SPG_1181: signal recognition particle protein [K03106; EC 3.6.5.4]
SPG_1280: Tn5253 TraG protein [K03205; EC 7.4.2.8]
